Path2Models BMID000000142675: Selenocompound metabolism
Organism: Propionibacterium propionicum (strain F0230a)
7 reactions and 5 genes.
The model assigns no subsystems; reactions are grouped by the KEGG pathway of their KEGG reaction, so a group may be only a fragment of its pathway. Arrows are two-way because the pipeline did not curate directions.

1. Hydrogen selenide:NADP+ oxidoreductase (MNXR15372_i), EC 1.8.1.2, 1.8.1.9
   2 H(+) + 3 H2O + 3 NADP(+) + hydrogen selenide <=> 5 H(+) + selenous acid + 3 NADPH  (intracellular)
   Genes: HMPREF9154_3177

2. Selenomethionine:tRNAMet ligase (AMP-forming) (MNXR59708_i), EC 6.1.1.10
   diphosphate(3-) + AMP + Sem-tRNA(Met) <=> L-selenomethionine + ATP + tRNA(Met)  (intracellular)
   Genes: HMPREF9154_1138

3. 5-methyltetrahydropteroyltri-L-glutamate:L-selenohomocysteine Se-methyltransferase (MNXR61122_i), EC 2.1.1.13, 2.1.1.14
   5 H(+) + L-selenomethionine + tetrahydropteroyltri-L-glutamate(4-) <=> 5 H(+) + selenohomocysteine + 5-methyltetrahydropteroyltri-L-glutamate(4-)  (intracellular)
   Genes: HMPREF9154_1608

4. Selenocystathionine L-homocysteine-lyase (deaminating) (MNXR15847_i), EC 4.4.1.8
   2 H(+) + NH4(+) + pyruvate + selenohomocysteine <=> 2 H(+) + L-selenocystathionine + H2O  (intracellular)
   Genes: HMPREF9154_2862

5. L-selenocysteine selenide-lyase (L-alanine-forming) (MNXR57189_i), EC 4.4.1.16
   H(+) + L-alanine zwitterion + an oxidized electron acceptor + hydrogen selenide <=> AH2 + L-selenocysteine zwitterion  (intracellular)
   Genes: HMPREF9154_1084

6. Se-methyl-L-selenocysteine methaneselenol-lyase (deaminating; pyruvate-forming) (MNXR61123_i), EC 4.4.1.16
   H2O + Se-methyl-L-selenocysteine zwitterion <=> NH4(+) + pyruvate + methylselenol  (intracellular)
   Genes: HMPREF9154_1084

7. methaneselenol:NADP+ oxidoreductase (MNXR61128_i), EC 1.8.1.9
   2 H2O + 2 NADP(+) + methylselenol <=> 2 H(+) + Methylselenic acid + 2 NADPH  (intracellular)
   Genes: HMPREF9154_3177